azospira_genomic (mishakula-group/community_sampling): thiazole component of thiamine diphosphate biosynthesis II
Organism: an organism or community that the file does not name
5 reactions and 6 genes.
The model file names no subsystems; reactions are grouped by the subsystem or pathway that their identifiers have in BiGG, VMH, KEGG or MetaCyc, so a group may be only a fragment of its pathway.

reaction | equation | compartment | EC | gene rule | PMID
1-Deoxy-D-xylulose-5-phosphate pyruvate-lyase (carboxylating) | H+0 [oryzae_c] + Pyruvate0 [oryzae_c] + Glyceraldehyde3-phosphate0 [oryzae_c] + 0.01 oryzae_DXPS_oryzae_c upper bound [fraction_reaction] → CO20 [oryzae_c] + 1-deoxy-D-xylulose5-phosphate0 [oryzae_c] | several | 2.2.1.7, 4.1.3.37 | oryzae_NC_016616_1_3774464_3776299 | -
thiazole synthase | 1-deoxy-D-xylulose5-phosphate0 [oryzae_c] + Thiocarboxyadenylated-ThiS-Proteins0 [oryzae_c] + Iminoglycine0 [oryzae_c] + 0.01 oryzae_rxn27289_oryzae_c0_oryzae_c upper bound [fraction_reaction] → 2 H2O0 [oryzae_c] + Thi-S0 [oryzae_c] + 2-[(2R,5Z)-2-Carboxy-4-methylthiazol-5(2H)-ylidene]ethyl phosphate0 [oryzae_c] | several | 2.8.1.10 | oryzae_NC_016616_1_1046481_1047245 | -
ATP:[ThiS] adenylyltransferase | ATP0 [oryzae_c] + Thi-S0 [oryzae_c] + 0.01 oryzae_rxn25839_oryzae_c0_oryzae_c upper bound [fraction_reaction] → PPi0 [oryzae_c] + Adenylated-ThiS-Proteins0 [oryzae_c] | several | 2.7.7.73 | oryzae_NC_016616_1_1332370_1331630 | -
RXN-9788.c | 2 Reducedferredoxin0 [oryzae_c] + ThiI-S-sulfanylcysteine0 [oryzae_c] + Adenylated-ThiS-Proteins0 [oryzae_c] + 0.01 oryzae_rxn25838_oryzae_c0_oryzae_c upper bound [fraction_reaction] → AMP0 [oryzae_c] + 2 Oxidizedferredoxin0 [oryzae_c] + ThiI-Lysteine0 [oryzae_c] + Thiocarboxyadenylated-ThiS-Proteins0 [oryzae_c] | several | 2.8.1.7 | oryzae_NC_016616_1_2237052_2235862 or oryzae_NC_016616_1_2520774_2521895 or oryzae_NC_016616_1_2521966_2523171 | -
RXN-9787.c | L-Cysteine0 [oryzae_c] + ThiI-Lysteine0 [oryzae_c] + 0.01 oryzae_rxn25837_oryzae_c0_oryzae_c upper bound [fraction_reaction] → L-Alanine0 [oryzae_c] + ThiI-S-sulfanylcysteine0 [oryzae_c] | several | 2.8.1.7 | oryzae_NC_016616_1_2237052_2235862 or oryzae_NC_016616_1_2520774_2521895 or oryzae_NC_016616_1_2521966_2523171 | -